One subsystem of Combined_mass_charge_balanced_model (diCenzo-Lab/011_2023_Soybean_FBA), a genome-scale metabolic model of an organism or community that the file does not name: 8 reactions and 4 genes.
The model file names no subsystems; reactions are grouped by the subsystem or pathway that their identifiers have in BiGG, VMH, KEGG or MetaCyc, so a group may be only a fragment of its pathway.

1. Bacteroid_OHPBAT
   Bacteroid_MNXM20 + Bacteroid_MNXM759 <-> Bacteroid_MNXM1514 + Bacteroid_MNXM89557  (cytosol)
   Genes: Bacteroid_bll7402

2. Bacteroid_PERD
   Bacteroid_MNXM1407 + Bacteroid_MNXM8 <-> Bacteroid_MNXM10 + Bacteroid_MNXM1514 + Bacteroid_MNXM1  (cytosol)

3. Bacteroid_E4PD
   Bacteroid_MNXM258 + Bacteroid_MNXM2 + Bacteroid_MNXM8 <-> Bacteroid_MNXM10 + Bacteroid_MNXM1407 + 2 Bacteroid_MNXM1  (cytosol)

4. Bacteroid_APOBDC
   Bacteroid_MNXM1 + Bacteroid_aopob -> Bacteroid_3a2opp + Bacteroid_MNXM13  (cytosol)

5. Bacteroid_PDX5PS
   Bacteroid_3a2opp + Bacteroid_MNXM622 -> 2 Bacteroid_MNXM1 + 2 Bacteroid_MNXM2 + Bacteroid_MNXM454 + Bacteroid_MNXM9  (cytosol)
   Genes: Bacteroid_bll5064

6. Bacteroid_DXPS
   Bacteroid_MNXM1 + Bacteroid_MNXM23 + Bacteroid_MNXM74 -> Bacteroid_MNXM13 + Bacteroid_MNXM622  (cytosol)
   Genes: Bacteroid_bll2651

7. Bacteroid_PDXPP
   Bacteroid_MNXM2 + Bacteroid_MNXM454 -> Bacteroid_MNXM419 + Bacteroid_MNXM9  (cytosol)

8. Bacteroid_THPDH
   Bacteroid_MNXM759 + Bacteroid_MNXM8 -> Bacteroid_MNXM10 + Bacteroid_aopob  (cytosol)
   Genes: Bacteroid_blr4374

Genes: Bacteroid_bll2651, Bacteroid_bll7402, Bacteroid_bll5064, Bacteroid_blr4374

Subsystem: bja00750